246787.0 (lanl/friendlyNets): Terpenoid backbone biosynthesis
Organism: Bacteroides cellulosilyticus
13 reactions and 8 genes.
The model file names no subsystems; reactions are grouped by the subsystem or pathway that their identifiers have in BiGG, VMH, KEGG or MetaCyc, so a group may be only a fragment of its pathway.

1. 1-Deoxy-D-xylulose-5-phosphate isomeroreductase, EC 1.1.1.267
   2-C-methyl-D-erythritol4-phosphate + NADP ⇌ NADPH + H+ + 1-deoxy-D-xylulose5-phosphate  (cytosol)
   Genes: QUT90230.1

2. CTP: 2-C-Methyl-D-erythritol 4-phosphate cytidylyltransferase, EC 2.7.7.60
   CTP + 2-C-methyl-D-erythritol4-phosphate → PPi + 4--cytidine5-diphospho-2-C-methyl-D-erythritol  (cytosol)
   Genes: QUT89862.1

3. ATP:4-(Cytidine 5'-diphospho)-2-C-methyl-D-erythritol 2-phosphotransferase, EC 2.7.1.148
   4--cytidine5-diphospho-2-C-methyl-D-erythritol + ATP → ADP + H+ + 2-phospho-4--cytidine5-diphospho-2-C-methyl-D-erythritol  (cytosol)
   Genes: QUT91088.1

4. 2-Phospho-4-(cytidine 5'-diphospho)-2-C-methyl-D-erythritol CMP-lyase (cyclizing), EC 4.6.1.12
   2-phospho-4--cytidine5-diphospho-2-C-methyl-D-erythritol ⇌ 2-C-methyl-D-erythritol2-4-cyclodiphosphate + CMP  (cytosol)
   Genes: QUT89779.1

5. (E)-4-hydroxy-3-methylbut-2-en-1-yl-diphosphate:oxidized ferredoxinoxidoreductase (hydrating), EC 1.17.7.1
   2 H+ + 2-C-methyl-D-erythritol2-4-cyclodiphosphate + 2 Reducedferredoxin → H2O + 1-Hydroxy-2-methyl-2-butenyl 4-diphosphate + 2 Oxidizedferredoxin  (cytosol)

6. 1-hydroxy-2-methyl-2-(E)-butenyl 4-diphosphate reductase (dmpp), EC 1.17.1.2
   1-Hydroxy-2-methyl-2-butenyl 4-diphosphate + NADH + H+ → H2O + NAD + DMAPP  (cytosol)
   Genes: QUT90092.1

7. Isopentenyl-diphosphate delta3-delta2-isomerase, EC 5.3.3.2
   Isopentenyldiphosphate ⇌ DMAPP  (cytosol)
   Genes: QUT89938.1 or QUT93131.1

8. Dimethylallyl-diphosphate:isopentenyl-diphosphate, EC 2.5.1.1
   Isopentenyldiphosphate + DMAPP → Geranyldiphosphate + PPi + H+  (cytosol)

9. Geranyl-diphosphate:isopentenyl-diphosphate geranyltrans-transferase, EC 2.5.1.10
   Isopentenyldiphosphate + Geranyldiphosphate → PPi + H+ + Farnesyldiphosphate  (cytosol)

10. trans,trans-Farnesyl-diphosphate:isopentenyl-diphosphate farnesyltranstransferase, EC 2.5.1.29
   Isopentenyldiphosphate + Farnesyldiphosphate → Geranylgeranyl diphosphate + PPi + H+  (cytosol)
   Genes: QUT90096.1

11. (2E,6E)-farnesyl-diphosphate:isopentenyl-diphosphate farnesyltranstransferase (adding 4 isopentenyl units), EC 2.5.1.30
   4 Isopentenyldiphosphate + Farnesyldiphosphate → 4 PPi + 4 H+ + all-trans-Heptaprenyl diphosphate  (cytosol)

12. isopentenyl-diphosphate:NAD(P)+ oxidoreductase, EC 1.17.1.2
   NADPH + H+ + 1-Hydroxy-2-methyl-2-butenyl 4-diphosphate → H2O + NADP + Isopentenyldiphosphate  (cytosol)
   Genes: QUT90092.1

13. (2E,6E)-farnesyl-diphosphate:isopentenyl-diphosphate cistransferase (adding 8 isopentenyl units), EC 2.5.1.31
   7 Isopentenyldiphosphate + trans,trans,cis-Geranylgeranyl diphosphate → 7 PPi + 7 H+ + Bactoprenyl diphosphate  (cytosol)